One subsystem of carveme_chrys (tamascogustavo/projeto_henrique), a genome-scale metabolic model of an organism or community that the file does not name: 12 reactions and 13 genes.
The model file names no subsystems; reactions are grouped by the subsystem or pathway that their identifiers have in BiGG, VMH, KEGG or MetaCyc, so a group may be only a fragment of its pathway.

reaction | equation | compartment | EC | gene rule | PMID
Glucose 6-phosphate dehydrogenase | D-Glucose 6-phosphate + Nicotinamide adenine dinucleotide phosphate <-> 6-phospho-D-glucono-1,5-lactone + H+ + Nicotinamide adenine dinucleotide phosphate - reduced | cytosol | 1.1.1.363, 1.1.1.49 | g954_t1 | -
6-phosphogluconolactonase | 6-phospho-D-glucono-1,5-lactone + H2O -> 6-Phospho-D-gluconate + H+ | cytosol | 3.1.1.31 | g7103_t1 | -
Phosphogluconate dehydrogenase | 6-Phospho-D-gluconate + Nicotinamide adenine dinucleotide phosphate -> CO2 + Nicotinamide adenine dinucleotide phosphate - reduced + D-Ribulose 5-phosphate | cytosol | 1.1.1.351, 1.1.1.44 | g11934_t1 or g7098_t1 | -
Ribulose 5-phosphate 3-epimerase | D-Ribulose 5-phosphate <-> D-Xylulose 5-phosphate | cytosol | 5.1.3.1 | g7281_t1 | -
Phosphoketolase (xylulose-5-phosphate utilizing) | Phosphate + D-Xylulose 5-phosphate -> Acetyl phosphate + Glyceraldehyde 3-phosphate + H2O | cytosol | - | g4644_t1 | -
Transaldolase | Glyceraldehyde 3-phosphate + Sedoheptulose 7-phosphate <-> D-Erythrose 4-phosphate + D-Fructose 6-phosphate | cytosol | 2.2.1.2 | g3069_t1 | -
Sedoheptulose 1,7-bisphosphate D-glyceraldehyde-3-phosphate-lyase | Sedoheptulose 1,7-bisphosphate <-> Dihydroxyacetone phosphate + D-Erythrose 4-phosphate | cytosol | 4.1.2.13 | g4834_t1 | -
Transketolase | D-Erythrose 4-phosphate + D-Xylulose 5-phosphate <-> D-Fructose 6-phosphate + Glyceraldehyde 3-phosphate | cytosol | 2.2.1.1 | g4925_t1 or g9242_t1 | -
Transketolase | Alpha-D-Ribose 5-phosphate + D-Xylulose 5-phosphate <-> Glyceraldehyde 3-phosphate + Sedoheptulose 7-phosphate | cytosol | 2.2.1.1 | g4925_t1 or g9242_t1 | -
Phosphofructokinase (s7p) | ATP + Sedoheptulose 7-phosphate -> ADP + H+ + Sedoheptulose 1,7-bisphosphate | cytosol | 2.7.1.11 | g5146_t1 | -
Ribose-5-phosphate isomerase | Alpha-D-Ribose 5-phosphate <-> D-Ribulose 5-phosphate | cytosol | 5.3.1.6 | g6233_t1 | -
Glucose 6 phosphate isomerase | D-Glucose 6-phosphate <-> Beta D glucose 6 phosphate | cytosol | 5.1.3.15, 5.3.1.9 | g12654_t1 | -

Subsystem: Pentose phosphate pathway